One subsystem of 387661.0 (lanl/friendlyNets), a genome-scale metabolic model of Parabacteroides johnsonii: 19 reactions and 16 genes.
The model file names no subsystems; reactions are grouped by the subsystem or pathway that their identifiers have in BiGG, VMH, KEGG or MetaCyc, so a group may be only a fragment of its pathway.

- D-Ribulose + ATP => ADP + H+ + D-Ribulose5-phosphate in the cytosol. ATP:D-ribulose 5-phosphotransferase (EC 2.7.1.16, 2.7.1.47), encoded by UEA91568.1.
- 5-Dehydro-4-deoxy-D-glucuronate <=> 2,5-Diketo-3-deoxy-D-gluconate in the cytosol. 5-Dehydro-4-deoxy-D-glucuronate ketol-isomerase (EC 5.3.1.17), encoded by UEA89687.1.
- 2-keto-3-deoxygluconate + NAD <=> NADH + H+ + 2,5-Diketo-3-deoxy-D-gluconate in the cytosol. 2-Dehydro-3-deoxy-D-gluconate:NAD+ 5-oxidoreductase (EC 1.1.1.125, 1.1.1.127), encoded by UEA89686.1.
- L-Arabinose <=> L-Ribulose in the cytosol. L-Arabinose aldose-ketose-isomerase (EC 5.3.1.4), encoded by UEA91569.1.
- ATP + L-Ribulose => ADP + H+ + L-ribulose-5-phosphate in the cytosol. ATP:L-ribulose 5-phosphotransferase (EC 2.7.1.16), encoded by UEA91568.1.
- L-ribulose-5-phosphate <=> D-Xylulose5-phosphate in the cytosol. L-ribulose-5-phosphate 4-epimerase (EC 5.1.3.4), encoded by UEA91570.1.
- Xylose <=> D-Lyxulose in the cytosol. D-xylose aldose-ketose-isomerase (EC 5.3.1.5), encoded by UEA91455.1.
- D-Lyxulose + ATP => D-Xylulose5-phosphate + ADP + H+ in the cytosol. ATP:D-xylulose 5-phosphotransferase (EC 2.7.1.17), encoded by UEA91454.1.
- D-Galacturonate <=> D-Tagaturonate in the cytosol. D-Galacturonate aldose-ketose-isomerase (EC 5.3.1.12), encoded by UEA89994.1.
- D-Altronate + NAD <=> NADH + H+ + D-Tagaturonate in the cytosol. D-Altronate:NAD+ 3-oxidoreductase (EC 1.1.1.58), encoded by UEA90049.1.
- galacturonate <=> D-Tagaturonate in the cytosol. D-Galacturonate aldose-ketose-isomerase (EC 5.3.1.12), encoded by UEA89994.1.
- L-Lyxulose + ATP => L-Xylulose 1-phosphate + ADP + H+ in the cytosol. ATP:L-xylulose 1-phosphotransferase (EC 2.7.1.5), encoded by UEA92161.1.
- D-Altronate => H2O + 2-keto-3-deoxygluconate in the cytosol. D-altronate hydro-lyase (2-dehydro-3-deoxy-D-gluconate-forming) (EC 4.2.1.7), encoded by UEA90050.1.
- D-Mannonate + NAD <=> D-Fructuronate + NADH + H+ in the cytosol. D-Mannonate:NAD+ 5-oxidoreductase (EC 1.1.1.57), encoded by UEA89199.1.
- Glucuronate <=> D-Fructuronate in the cytosol. D-glucuronate aldose-ketose-isomerase (EC 5.3.1.12), encoded by UEA89994.1.
- D-Mannonate => H2O + 2-keto-3-deoxygluconate in the cytosol. D-mannonate hydro-lyase (EC 4.2.1.8), encoded by UEA89200.1.
- L-Lyxulose <=> L-Lyxose in the cytosol. L-lyxose aldose-ketose-isomerase (EC 5.3.1.-), encoded by UEA92160.1.
- UTP + Glucose-1-phosphate => PPi + UDP-glucose in the cytosol. UTP:alpha-D-glucose-1-phosphate uridylyltransferase (EC 2.7.7.9), no gene assigned.
- UDP-glucose + H2O + 2 NAD <=> UDPglucuronate + 2 NADH + 3 H+ in the cytosol. UDP-glucose:NAD+ 6-oxidoreductase (EC 1.1.1.22), encoded by UEA90334.1 or UEA89337.1.

Subsystem: Pentose and glucuronate interconversions